A KEGG organism pathway
Organism: Mycoplasmoides gallisepticum WI01_2001.043-13-2P (Prokaryotes > Bacteria > Mycoplasmatota > Mycoplasmoides)
Derived from the reference map by orthology, which does not show that the pathway is active here.

[Genes]
* oppA (HFMG01WIA_3879): putative ABC-type oligopeptide transport solute binding protein OppA [K15580]
* dppB_oppB (HFMG01WIA_3801): ABC-type dipeptide/oligopeptide/nickel transport system permease protein (DppB/OppB) domain protein [K15581]
* dppB_oppB (HFMG01WIA_3865): ABC-type dipeptide/oligopeptide/nickel transport system permease protein (DppB/OppB) [K15581]
* dppC_oppC (HFMG01WIA_3798): ABC-type dipeptide/oligopeptide/nickel transport system permease protein (DppC/OppC) [K15582]
* dppC_oppC (HFMG01WIA_3857): ABC-type dipeptide/oligopeptide/nickel transport system permease protein (DppC/OppC) [K15582]
* dppD_oppD (HFMG01WIA_3793): ABC-type dipeptide/oligopeptide/nickel transport system ATP-binding protein (DppD/OppD) [K15583]
* dppD_oppD (HFMG01WIA_3847): ABC-type dipeptide/oligopeptide/nickel transport system ATP-binding protein (DppD/OppD) [K15583]
* dppF_oppF (HFMG01WIA_3784): ABC-type dipeptide/oligopeptide/nickel transport ATP-binding protein [K10823]
* dppF_oppF (HFMG01WIA_3834): ABC-type dipeptide/oligopeptide/nickel transport ATP-binding protein DppF [K10823]
* yidC_oxaA (HFMG01WIA_0048): putative inner membrane protein translocase component YidC [K03217]
* HFMG01WIA_1461: conserved hypothetical membrane protein [K12257]
* secE (HFMG01WIA_4868): preprotein translocase subunit SecE [K03073]
* HFMG01WIA_3390: putative preprotein translocase subunit SecG [K03075]
* secY (HFMG01WIA_0455): preprotein translocase subunit secY [K03076]
* secA (HFMG01WIA_0212): protein translocase subunit secA [K03070; EC 7.4.2.8]
* ftsY (HFMG01WIA_1290): signal recognition particle receptor ftsY [K03110]
* ffh (HFMG01WIA_2153): signal recognition particle protein Ffh [K03106; EC 3.6.5.4]

[Compounds on the reference map, across all species]
Oxygen; Orthophosphate; Sulfate; Succinate semialdehyde; 4-Aminobutanoate; L-Noradrenaline; L-Adrenaline; L-Fucose; N-Butyryl-L-homoserine lactone; N-(3-Oxooctanoyl)homoserine lactone; N-Heptanoylhomoserine lactone; N-(3-Hydroxy-7-cis-tetradecenoyl)homoserine lactone; 2-Heptyl-3-hydroxy-quinolone; AI-2; 3',5'-Cyclic diGMP; CAI-1; N-Acyl-L-homoserine lactone; cis-11-Methyl-2-dodecenoic acid; 2-Heptyl-4(1H)-quinolone; N-(4-Coumaroyl)-L-homoserine lactone; (4S)-4-Hydroxy-5-phosphooxypentane-2,3-dione; N-(3-Hydroxybutanoyl)-L-homoserine lactone; N-Hexanoyl-L-homoserine lactone; N-(3-Oxohexanoyl)-L-homoserine lactone; N-Octanoyl-L-homoserine lactone; N-3-Hydroxyoctanoyl-L-homoserine lactone; N-3-Oxo-dodecanoyl-L-homoserine lactone; cis-2-Dodecenoic acid; AIP-1; CSP; CSP; Blp; SHP2; SHP3; cCF10; iCF10; cAD1; iAD1; ComX pheromone; PhrA pentapeptide; PhrC pentapeptide; PhrE pentapeptide; PhrF pentapeptide; PhrG pentapeptide; PhrH pentapeptide; PhrK pentapeptide; NprX peptide; PapR peptide; AIP-2; AIP-3; AIP-4; AgrD peptide; AgrD1 peptide; GBAP; R-THMF

The pathway described above: Quorum sensing - Mycoplasmoides gallisepticum WI01_2001.043-13-2P
KEGG pathway mgw02024
Class: Cellular Processes > Cellular community - prokaryotes

Quorum sensing (QS) is a regulatory system that allows bacteria to share information about cell density and adjust gene expression accordingly. All QS bacteria produce and release chemical signal molecules called autoinducers (AIs) that increase in concentration as a function of cell density. The most commonly studied AIs belong to one of the following three categories: acylated homoserine lactones, also referred to as AI-1, used by Gram-negative bacteria; peptide signals, used by Gram-positive bacteria; and AI-2, used by both Gram-negative and Gram-positive bacteria. QS can be divided into at least 4 steps: production of AIs by the bacterial cell; release of AIs, either actively or passively, into the surrounding environment; recognition of AIs by specific receptors; and leading to changes in gene regulation once they exceed a threshold concentration. The processes controlled by QS include virulence, competence, conjugation, antibiotic production, motility, sporulation, and biofilm formation.
